AGORA2 Escherichia coli EC1848: Vitamin A metabolism
Organism: Escherichia coli EC1848
4 reactions and 9 genes.

- NAD+ + All-trans-Retinol <=> H+ + NADH + All-trans-Retinal in the cytosol. Retinol Dehydrogenase (All-Trans) (EC 1.1.1.1, 1.1.1.105), encoded by BC05_RS24565 or BC05_RS16325 or BC05_RS03510 or BC05_RS22235 or BC05_RS15040.
- All-trans-Retinol <=> 11-cis-retinol in the cytosol. Retinol Isomerase (11-Cis) (EC 5.2.1.7), encoded by WP_001216325.1.
- Palmitoyl-CoA (n-C16:0CoA) + 11-cis-retinol <=> 11-Cis-Retinyl-Palmitate + CoA in the cytosol. Long-Chain-Alcohol O-Fatty-Acyltransferase (EC 2.3.1.75, 2.3.1.76, 2.3.1.135), encoded by BC05_RS09945 or WP_000086716.1 or WP_000582946.1.
- Acyl coenzyme A + All-trans-Retinol <=> Retinyl Ester + CoA + H+ in the cytosol. Acyl-CoA:retinol O-acyltransferase, encoded by WP_000582946.1 or WP_000086716.1 or BC05_RS09945.